# Nucleotide metabolism - Mesorhizobium mediterraneum
KEGG pathway mmei01232
Organism: Mesorhizobium mediterraneum (Prokaryotes > Bacteria > Alphaproteobacteria > Mesorhizobium)
The steps and any description are KEGG's general ones. This genome's genes are matched to them by orthology.
Class: Pathway map

Guanine ribonucleotide biosynthesis, IMP => GDP,GTP (module M00050, complete in this genome)
1) IMP => Xanthosine 5'-phosphate. IMP + NAD+ + H2O <=> Xanthosine 5'-phosphate + NADH + H+ (R01130, EC 1.1.1.205). Catalysed by IMP dehydrogenase: guaB (LRP31_24300).
2) Xanthosine 5'-phosphate => GMP. ATP + Xanthosine 5'-phosphate + Ammonia <=> AMP + Diphosphate + GMP (R01230, EC 6.3.5.2). Catalysed by GMP synthase (glutamine-hydrolysing): LRP31_04750, guaA (LRP31_31515). Alternatively: ATP + Xanthosine 5'-phosphate + L-Glutamine + H2O <=> AMP + Diphosphate + GMP + L-Glutamate (R01231, EC 6.3.5.2). Catalysed by GMP synthase (glutamine-hydrolysing): LRP31_04750, guaA.
3) GMP <=> GDP. ATP + GMP <=> ADP + GDP (R00332, EC 2.7.4.8). Catalysed by guanylate kinase: gmk (LRP31_26055).
4) GDP <=> GTP. ATP + GDP <=> ADP + GTP (R00330, EC 2.7.4.6). Catalysed by nucleoside-diphosphate kinase: ndk (LRP31_25860).

Pyrimidine ribonucleotide biosynthesis, UMP => UDP/UTP,CDP/CTP (module M00052, complete in this genome)
1) UMP <=> UDP. ATP + UMP <=> ADP + UDP (R00158, EC 2.7.4.22). Catalysed by uridylate kinase: pyrH (LRP31_20325).
2) UDP <=> UTP. ATP + UDP <=> ADP + UTP (R00156, EC 2.7.4.6). Catalysed by nucleoside-diphosphate kinase: ndk.
3) UTP => CTP. ATP + UTP + Ammonia <=> ADP + Orthophosphate + CTP (R00571, EC 6.3.4.2). Catalysed by CTP synthase: LRP31_20440. Alternatively: ATP + UTP + L-Glutamine + H2O <=> ADP + Orthophosphate + CTP + L-Glutamate (R00573, EC 6.3.4.2). Catalysed by CTP synthase: LRP31_20440.
4) CTP <=> CDP. ATP + CDP <=> ADP + CTP (R00570, EC 2.7.4.6). Catalysed by nucleoside-diphosphate kinase: ndk.

Adenine ribonucleotide degradation, AMP => Urate (module M00958, complete in this genome)
1) AMP => IMP. Reaction R00181. No gene is listed for this step.
2) IMP => Inosine. IMP + H2O <=> Inosine + Orthophosphate (R01126, EC 3.1.3.5). Catalysed by 5'/3'-nucleotidase: surE (LRP31_19010); 5'-nucleotidase / UDP-sugar diphosphatase: LRP31_11775.
3) From the substrate of step 1: AMP => Adenosine. AMP + H2O <=> Adenosine + Orthophosphate (R00183, EC 3.1.3.5). Catalysed by 5'/3'-nucleotidase: surE; 5'-nucleotidase / UDP-sugar diphosphatase: LRP31_11775.
4) Adenosine => Inosine. Adenosine + H2O <=> Inosine + Ammonia (R01560, EC 3.5.4.4). Catalysed by adenosine deaminase: LRP31_11335; purine-nucleoside/S-methyl-5'-thioadenosine phosphorylase / adenosine deaminase: pgeF (LRP31_12845).
5) Inosine <=> Hypoxanthine. Inosine + Orthophosphate <=> Hypoxanthine + alpha-D-Ribose 1-phosphate (R01863, EC 2.4.2.1). Catalysed by purine-nucleoside phosphorylase: LRP31_11315; purine-nucleoside phosphorylase: LRP31_19880; purine-nucleoside/S-methyl-5'-thioadenosine phosphorylase / adenosine deaminase: pgeF.
6) Hypoxanthine => Xanthine. Hypoxanthine + NAD+ + H2O <=> Xanthine + NADH + H+ (R01768, EC 1.17.1.4). Catalysed by xanthine dehydrogenase YagR molybdenum-binding subunit: LRP31_15210, LRP31_19190, LRP31_27230, LRP31_29180, LRP31_30015; xanthine dehydrogenase YagS FAD-binding subunit: LRP31_15205, LRP31_19185, LRP31_27235, LRP31_29185, LRP31_30010; xanthine dehydrogenase small subunit: xdhA (LRP31_01625); xanthine dehydrogenase large subunit: xdhB (LRP31_01620); xanthine dehydrogenase YagT iron-sulfur-binding subunit: LRP31_15200, LRP31_19180, LRP31_27240, paoA (LRP31_29190), LRP31_30005.
7) Xanthine => Urate. Xanthine + NAD+ + H2O <=> Urate + NADH + H+ (R02103, EC 1.17.1.4). Catalysed by xanthine dehydrogenase YagR molybdenum-binding subunit: LRP31_15210, LRP31_19190, LRP31_27230, LRP31_29180, LRP31_30015; xanthine dehydrogenase YagS FAD-binding subunit: LRP31_15205, LRP31_19185, LRP31_27235, LRP31_29185, LRP31_30010; xanthine dehydrogenase small subunit: xdhA; xanthine dehydrogenase large subunit: xdhB; xanthine dehydrogenase YagT iron-sulfur-binding subunit: LRP31_15200, LRP31_19180, LRP31_27240, paoA, LRP31_30005.

Adenine ribonucleotide biosynthesis, IMP => ADP,ATP (module M00049, complete in this genome)
1) IMP => N6-(1,2-Dicarboxyethyl)-AMP. GTP + IMP + L-Aspartate <=> GDP + Orthophosphate + N6-(1,2-Dicarboxyethyl)-AMP (R01135, EC 6.3.4.4). Catalysed by adenylosuccinate synthase: LRP31_06180.
2) N6-(1,2-Dicarboxyethyl)-AMP => AMP. N6-(1,2-Dicarboxyethyl)-AMP <=> Fumarate + AMP (R01083, EC 4.3.2.2). Catalysed by adenylosuccinate lyase: purB (LRP31_23110).
3) AMP <=> ADP. ATP + AMP <=> 2 ADP (R00127, EC 2.7.4.3). Catalysed by adenylate kinase: LRP31_22215.
4) ADP <=> ATP. ATP + NDP <=> ADP + Nucleoside triphosphate (R00331, EC 2.7.4.6). Catalysed by nucleoside-diphosphate kinase: ndk.

Guanine ribonucleotide degradation, GMP => Urate (module M00959, complete in this genome)
1) GMP => Guanosine. GMP + H2O <=> Guanosine + Orthophosphate (R01227, EC 3.1.3.5). Catalysed by 5'/3'-nucleotidase: surE; 5'-nucleotidase / UDP-sugar diphosphatase: LRP31_11775.
2) Guanosine <=> Guanine. Guanosine + Orthophosphate <=> Guanine + alpha-D-Ribose 1-phosphate (R02147, EC 2.4.2.1). Catalysed by purine-nucleoside phosphorylase: LRP31_11315; purine-nucleoside phosphorylase: LRP31_19880; purine-nucleoside/S-methyl-5'-thioadenosine phosphorylase / adenosine deaminase: pgeF.
3) Guanine => Xanthine. Guanine + H2O <=> Xanthine + Ammonia (R01676, EC 3.5.4.3). Catalysed by guanine deaminase: guaD (LRP31_01590).
4) Xanthine => Urate. Reaction R02103 (LRP31_15210, LRP31_19190, LRP31_27230, LRP31_29180, LRP31_30015, LRP31_15205, LRP31_19185, LRP31_27235, LRP31_29185, LRP31_30010, xdhA, xdhB, LRP31_15200, LRP31_19180, LRP31_27240, paoA, LRP31_30005), as in step 7 of module M00958.

Deoxyribonucleotide biosynthesis, ADP/GDP/CDP/UDP => dATP/dGTP/dCTP/dUTP (module M00053, partly present)
1) ADP => dADP. dADP + Thioredoxin disulfide + H2O <=> Thioredoxin + ADP (R02017, EC 1.17.4.1). Catalysed by ribonucleoside-diphosphate reductase alpha chain: LRP31_22955.
2) dADP <=> dATP. ATP + dADP <=> ADP + dATP (R01137, EC 2.7.4.6). Catalysed by nucleoside-diphosphate kinase: ndk.
3) New starting compound: GDP => dGDP. dGDP + Thioredoxin disulfide + H2O <=> GDP + Thioredoxin (R02019, EC 1.17.4.1). Catalysed by ribonucleoside-diphosphate reductase alpha chain: LRP31_22955.
4) dGDP <=> dGTP. ATP + dGDP <=> ADP + dGTP (R01857, EC 2.7.4.6). Catalysed by nucleoside-diphosphate kinase: ndk.
5) New starting compound: CDP => dCDP. dCDP + Thioredoxin disulfide + H2O <=> Thioredoxin + CDP (R02024, EC 1.17.4.1). Catalysed by ribonucleoside-diphosphate reductase alpha chain: LRP31_22955.
6) dCDP <=> dCTP. ATP + dCDP <=> ADP + dCTP (R02326, EC 2.7.4.6). Catalysed by nucleoside-diphosphate kinase: ndk.
7) New starting compound: UDP <=> dUDP. dUDP + Thioredoxin disulfide + H2O <=> Thioredoxin + UDP (R02018, EC 1.17.4.1). Catalysed by ribonucleoside-diphosphate reductase alpha chain: LRP31_22955.
8) dUDP <=> dUTP. ATP + dUDP <=> ADP + dUTP (R02331, EC 2.7.4.6). Catalysed by nucleoside-diphosphate kinase: ndk.

Pyrimidine deoxyribonucleotide biosynthesis, UDP => dTTP (module M00938, partly present)
1) UDP <=> dUDP. Reaction R02018 (LRP31_22955), as in step 7 of module M00053.
2) dUDP <=> dUTP. Reaction R02331 (ndk), as in step 8 of module M00053.
3) dUTP => dUMP. dUTP + H2O <=> dUMP + Diphosphate (R02100, EC 3.6.1.23). Catalysed by dUTP diphosphatase: dut (LRP31_00875), dut (LRP31_23585).
4) dUMP => dTMP. dUMP + 5,10-Methylenetetrahydrofolate <=> Dihydrofolate + dTMP (R02101, EC 2.1.1.45). Catalysed by thymidylate synthase: LRP31_17365.
5) dTMP => dTDP. ATP + dTMP <=> ADP + dTDP (R02094, EC 2.7.4.9). Catalysed by dTMP kinase: tmk (LRP31_21780).
6) dTDP <=> dTTP. ATP + dTDP <=> ADP + dTTP (R02093, EC 2.7.4.6). Catalysed by nucleoside-diphosphate kinase: ndk.

Further reactions
* AMP => Adenine. AMP + H2O <=> Adenine + D-Ribose 5-phosphate (R00182, EC 3.2.2.4). Catalysed by AMP nucleosidase: LRP31_26610.
* Adenine <=> AMP. AMP + Diphosphate <=> Adenine + 5-Phospho-alpha-D-ribose 1-diphosphate (R00190, EC 2.4.2.7). Catalysed by adenine phosphoribosyltransferase: LRP31_12755.
* Adenine => Hypoxanthine. Adenine + H2O <=> Hypoxanthine + Ammonia (R01244, EC 3.5.4.2). Catalysed by adenine deaminase: ade (LRP31_22850).
* Hypoxanthine => IMP. IMP + Diphosphate <=> Hypoxanthine + 5-Phospho-alpha-D-ribose 1-diphosphate (R01132, EC 2.4.2.8). Catalysed by hypoxanthine phosphoribosyltransferase: hpt (LRP31_07740).
* dGTP => Deoxyguanosine. dGTP + H2O <=> Deoxyguanosine + Triphosphate (R01856, EC 3.1.5.1). Catalysed by dGTPase: LRP31_18960.
* dGMP => Deoxyguanosine. dGMP + H2O <=> Deoxyguanosine + Orthophosphate (R01968, EC 3.1.3.5, 3.1.3.89). Catalysed by 5'/3'-nucleotidase: surE; 5'-nucleotidase: LRP31_26350; 5'-nucleotidase / UDP-sugar diphosphatase: LRP31_11775.
* Deoxyguanosine <=> Guanine. Deoxyguanosine + Orthophosphate <=> Guanine + 2-Deoxy-D-ribose 1-phosphate (R01969, EC 2.4.2.1). Catalysed by purine-nucleoside phosphorylase: LRP31_11315; purine-nucleoside phosphorylase: LRP31_19880.
* Guanine => GMP. GMP + Diphosphate <=> Guanine + 5-Phospho-alpha-D-ribose 1-diphosphate (R01229, EC 2.4.2.22, 2.4.2.8). Catalysed by hypoxanthine phosphoribosyltransferase: hpt; xanthine phosphoribosyltransferase: gpt (LRP31_22945).
* dGMP <=> dGDP. ATP + dGMP <=> ADP + dGDP (R02090, EC 2.7.4.8). Catalysed by guanylate kinase: gmk.
* Cytosine => Uracil. Cytosine + H2O <=> Uracil + Ammonia (R00974, EC 3.5.4.1). Catalysed by cytosine/creatinine deaminase: LRP31_00830, LRP31_17985.
* Uracil => UMP. UMP + Diphosphate <=> Uracil + 5-Phospho-alpha-D-ribose 1-diphosphate (R00966, EC 2.4.2.9). Catalysed by uracil phosphoribosyltransferase: upp (LRP31_11330).
* UMP => Uridine. UMP + H2O <=> Uridine + Orthophosphate (R00963, EC 3.1.3.5). Catalysed by 5'/3'-nucleotidase: surE; 5'-nucleotidase / UDP-sugar diphosphatase: LRP31_11775.
* CMP => Cytidine. CMP + H2O <=> Cytidine + Orthophosphate (R00511, EC 3.1.3.5). Catalysed by 5'/3'-nucleotidase: surE; 5'-nucleotidase / UDP-sugar diphosphatase: LRP31_11775.
* CMP <=> CDP. ATP + CMP <=> ADP + CDP (R00512, EC 2.7.4.25). Catalysed by CMP/dCMP kinase: cmk (LRP31_01340).
* Cytidine => Uridine. Cytidine + H2O <=> Uridine + Ammonia (R01878, EC 3.5.4.5). Catalysed by cytidine deaminase: cdd (LRP31_11310).
* dUMP => dUDP. ATP + dUMP <=> ADP + dUDP (R02098, EC 2.7.4.9). Catalysed by dTMP kinase: tmk.
* dUMP => Deoxyuridine. dUMP + H2O <=> Deoxyuridine + Orthophosphate (R02102, EC 3.1.3.5, 3.1.3.89). Catalysed by 5'/3'-nucleotidase: surE; 5'-nucleotidase: LRP31_26350; 5'-nucleotidase / UDP-sugar diphosphatase: LRP31_11775.
* Deoxyuridine => dUMP. ATP + Deoxyuridine <=> ADP + dUMP (R02099, EC 2.7.1.21). Catalysed by thymidine kinase: LRP31_12585.
* dCMP => Deoxycytidine. dCMP + H2O <=> Deoxycytidine + Orthophosphate (R01664, EC 3.1.3.5, 3.1.3.89). Catalysed by 5'/3'-nucleotidase: surE; 5'-nucleotidase: LRP31_26350; 5'-nucleotidase / UDP-sugar diphosphatase: LRP31_11775.
* dCMP <=> dCDP. ATP + dCMP <=> ADP + dCDP (R01665, EC 2.7.4.25). Catalysed by CMP/dCMP kinase: cmk.
* Deoxycytidine => Deoxyuridine. Deoxycytidine + H2O <=> Deoxyuridine + Ammonia (R02485, EC 3.5.4.5). Catalysed by cytidine deaminase: cdd.
* dCTP => dUTP. dCTP + H2O <=> dUTP + Ammonia (R02325, EC 3.5.4.13). Catalysed by dCTP deaminase: dcd (LRP31_09415), LRP31_32240.
* dTMP => Thymidine. dTMP + H2O <=> Thymidine + Orthophosphate (R01569, EC 3.1.3.5, 3.1.3.89). Catalysed by 5'/3'-nucleotidase: surE; 5'-nucleotidase: LRP31_26350; 5'-nucleotidase / UDP-sugar diphosphatase: LRP31_11775.
* Thymidine => dTMP. ATP + Thymidine <=> ADP + dTMP (R01567, EC 2.7.1.21). Catalysed by thymidine kinase: LRP31_12585.
* Thymidine <=> Thymine. Thymidine + Orthophosphate <=> Thymine + 2-Deoxy-D-ribose 1-phosphate (R01570, EC 2.4.2.4). Catalysed by thymidine phosphorylase: deoA (LRP31_11320).
* dTTP => dTMP. dTTP + H2O <=> dTMP + Diphosphate (R11323, EC 3.6.1.9, 3.6.1.-). Catalysed by nucleoside triphosphate diphosphatase: mazG (LRP31_21885); nucleoside triphosphate pyrophosphatase: LRP31_03865, LRP31_32015.
* Adenosine <=> Adenine. Adenosine + Orthophosphate <=> Adenine + alpha-D-Ribose 1-phosphate (R01561, EC 2.4.2.1). Catalysed by purine-nucleoside phosphorylase: LRP31_11315; purine-nucleoside phosphorylase: LRP31_19880; purine-nucleoside/S-methyl-5'-thioadenosine phosphorylase / adenosine deaminase: pgeF.
* Xanthine => Xanthosine 5'-phosphate. Xanthosine 5'-phosphate + Diphosphate <=> Xanthine + 5-Phospho-alpha-D-ribose 1-diphosphate (R02142, EC 2.4.2.22, 2.4.2.8). Catalysed by hypoxanthine phosphoribosyltransferase: hpt; xanthine phosphoribosyltransferase: gpt.
* Xanthosine 5'-phosphate => Xanthosine. Xanthosine 5'-phosphate + H2O <=> Xanthosine + Orthophosphate (R02719, EC 3.1.3.5). Catalysed by 5'/3'-nucleotidase: surE; 5'-nucleotidase / UDP-sugar diphosphatase: LRP31_11775.
* Xanthosine <=> Xanthine. Xanthosine + Orthophosphate <=> Xanthine + alpha-D-Ribose 1-phosphate (R02297, EC 2.4.2.1). Catalysed by purine-nucleoside phosphorylase: LRP31_11315; purine-nucleoside phosphorylase: LRP31_19880.
* ATP => AMP. ATP + H2O <=> AMP + Diphosphate (R00087, EC 3.6.1.9). Catalysed by nucleoside triphosphate diphosphatase: mazG.
* GTP => GMP. GTP + H2O <=> GMP + Diphosphate (R00426, EC 3.6.1.9). Catalysed by nucleoside triphosphate diphosphatase: mazG.
* UTP => UMP. UTP + H2O <=> UMP + Diphosphate (R00662, EC 3.6.1.9, 3.6.1.-). Catalysed by nucleoside triphosphate diphosphatase: mazG; nucleoside triphosphate pyrophosphatase: LRP31_03865, LRP31_32015.
* CTP => CMP. CTP + H2O <=> CMP + Diphosphate (R00515, EC 3.6.1.9, 3.6.1.-). Catalysed by nucleoside triphosphate diphosphatase: mazG; nucleoside triphosphate pyrophosphatase: LRP31_03865, LRP31_32015.
* XTP => Xanthosine 5'-phosphate. XTP + H2O <=> Xanthosine 5'-phosphate + Diphosphate (R02720, EC 3.6.1.66). Catalysed by XTP/dITP diphosphohydrolase: rdgB (LRP31_03560).
* dIDP <=> dITP. ATP + dIDP <=> ADP + dITP (R03530, EC 2.7.4.6). Catalysed by nucleoside-diphosphate kinase: ndk.
* dITP => 2'-Deoxyinosine 5'-phosphate. dITP + H2O <=> 2'-Deoxyinosine 5'-phosphate + Diphosphate (R03531, EC 3.6.1.66). Catalysed by XTP/dITP diphosphohydrolase: rdgB.
* 2'-Deoxyinosine 5'-phosphate => Deoxyinosine. 2'-Deoxyinosine 5'-phosphate + H2O <=> Deoxyinosine + Orthophosphate (R12958, EC 3.1.3.5, 3.1.3.89). Catalysed by 5'/3'-nucleotidase: surE; 5'-nucleotidase: LRP31_26350; 5'-nucleotidase / UDP-sugar diphosphatase: LRP31_11775.
* Deoxyinosine <=> Hypoxanthine. Deoxyinosine + Orthophosphate <=> Hypoxanthine + 2-Deoxy-D-ribose 1-phosphate (R02748, EC 2.4.2.1). Catalysed by purine-nucleoside phosphorylase: LRP31_11315; purine-nucleoside phosphorylase: LRP31_19880.
* IDP <=> ITP. ATP + IDP <=> ADP + ITP (R00722, EC 2.7.4.6). Catalysed by nucleoside-diphosphate kinase: ndk.
* dAMP <=> dADP. ATP + dAMP <=> ADP + dADP (R01547, EC 2.7.4.3). Catalysed by adenylate kinase: LRP31_22215.
* dAMP => Deoxyadenosine. dAMP + H2O <=> Deoxyadenosine + Orthophosphate (R02088, EC 3.1.3.5, 3.1.3.89). Catalysed by 5'/3'-nucleotidase: surE; 5'-nucleotidase: LRP31_26350; 5'-nucleotidase / UDP-sugar diphosphatase: LRP31_11775.
* Deoxyadenosine => Deoxyinosine. Deoxyadenosine + H2O <=> Deoxyinosine + Ammonia (R02556, EC 3.5.4.4). Catalysed by adenosine deaminase: LRP31_11335.
* Deoxyadenosine <=> Adenine. Deoxyadenosine + Orthophosphate <=> Adenine + 2-Deoxy-D-ribose 1-phosphate (R02557, EC 2.4.2.1). Catalysed by purine-nucleoside phosphorylase: LRP31_11315; purine-nucleoside phosphorylase: LRP31_19880.

Modules complete in this genome
* Adenine ribonucleotide biosynthesis, IMP => ADP,ATP (M00049)
* Guanine ribonucleotide biosynthesis, IMP => GDP,GTP (M00050)
* Pyrimidine ribonucleotide biosynthesis, UMP => UDP/UTP,CDP/CTP (M00052)
* Guanine ribonucleotide degradation, GMP => Urate (M00959)
* Adenine ribonucleotide degradation, AMP => Urate (M00958)
